Vitamin B2 metabolism in Enterococcus faecalis TX1322
Subsystem of AGORA 1.03 Enterococcus faecalis TX1322, a genome-scale metabolic model of Enterococcus faecalis TX1322. It holds 5 reactions and 4 genes.

reaction | equation | compartment | EC | gene rule | PMID
FERO: Ferroxidase | 4 Fe2+ + 4 H+ + O2 → 4 Fe3+ + 2 H2O | cytosol | 1.16.3.1 | 525278.3.peg.2046 | -
GTPDPK: GTP diphosphokinase | ATP + GTP → AMP + Guanosine 3-diphosphate 5-triphosphate + H+ | cytosol | 2.7.6.5 | 525278.3.peg.165 | -
NTD5_a: 5-Nucleotidase (dTMP) | H2O + NMN → phosphate + N-Ribosylnicotinamide | cytosol | 3.1.3.35, 3.1.3.5, 3.1.3.89 | 525278.3.peg.2624 | -
RBFK: Riboflavin Kinase | ATP + Riboflavin → ADP + FMN + H+ | cytosol | 2.7.1.26 | 525278.3.peg.772 | -
FMNAT: FMN Adenylyltransferase | ATP + FMN + H+ → FAD + Diphosphate | cytosol | 2.7.7.2 | 525278.3.peg.772 | -